1273103.0 (lanl/friendlyNets): Transport
Organism: Megasphaera sp. NM10
95 reactions and 82 genes.
The model file names no subsystems; reactions are grouped by the subsystem or pathway that their identifiers have in BiGG, VMH, KEGG or MetaCyc, so a group may be only a fragment of its pathway.

1. L-methionine R-oxide transport via ABC system (rxn05614_c0)
   L-methionine R-oxide [extracellular space] + H2O [cytosol] + ATP [cytosol] -> L-methionine R-oxide [cytosol] + ADP [cytosol] + Phosphate [cytosol] + H+ [cytosol]
   Genes: (EPP14548.1 or EPP16379.1) and (EPP16132.1 or EPP16135.1 or EPP16133.1 or EPP14547.1 or EPP14555.1)

2. Lead (Pb+2) ABC transporter (rxn10344_c0)
   Pb [cytosol] + H2O [cytosol] + ATP [cytosol] -> Pb [extracellular space] + ADP [cytosol] + Phosphate [cytosol] + H+ [cytosol]
   Genes: EPP18399.1 or EPP18456.1 or EPP14320.1

3. glycine transport in/out via proton symport (rxn05582_c0), EC 2.A.3.1.-
   Glycine [extracellular space] + H+ [extracellular space] <-> Glycine [cytosol] + H+ [cytosol]
   Genes: EPP18783.1

4. phosphate ABC transporter permease protein (rxn11268_c0)
   PPi [cytosol] + H+ [cytosol] -> PPi [extracellular space] + H+ [extracellular space]
   Genes: EPP14641.1 or EPP18474.1

5. Transport of putrescine, extracellular (rxn05687_c0)
   Putrescine [extracellular space] + H+ [extracellular space] -> H+ [cytosol] + Putrescine [cytosol]
   Genes: EPP18285.1

6. putrescine/ornithine antiporter (periplasm) (rxn09214_c0)
   Ornithine [cytosol] + Putrescine [extracellular space] <-> Ornithine [extracellular space] + Putrescine [cytosol]
   Genes: EPP18285.1

7. salicin transport via PEP:Pyr PTS (rxn05647_c0)
   Phosphoenolpyruvate [cytosol] + Salicin [extracellular space] <-> Salicin-6P [cytosol] + Pyruvate [cytosol]
   Genes: EPP18387.1

8. D-glucosamine transport via PEP:Pyr PTS (rxn05569_c0)
   GLUM [extracellular space] + Phosphoenolpyruvate [cytosol] <-> D-Glucosamine phosphate [cytosol] + Pyruvate [cytosol]
   Genes: EPP18387.1

9. D-fructose transport via PEP:Pyr PTS (rxn05560_c0)
   D-Fructose [extracellular space] + Phosphoenolpyruvate [cytosol] <-> D-fructose-1-phosphate [cytosol] + Pyruvate [cytosol]
   Genes: EPP18385.1 or EPP18387.1 or EPP18385.1 or EPP18385.1

10. mannitol transport via PEP:Pyr PTS (rxn05617_c0)
   D-Mannitol [extracellular space] + Phosphoenolpyruvate [cytosol] <-> D-mannitol-1-phosphate [cytosol] + Pyruvate [cytosol]
   Genes: EPP18387.1 or EPP16154.1 or EPP18477.1 or EPP16153.1 or EPP16154.1 or EPP18477.1

11. maltose transport via PEP:Pyr PTS (rxn05607_c0)
   Maltose [extracellular space] + Phosphoenolpyruvate [cytosol] <-> maltose-6-phosphate [cytosol] + Pyruvate [cytosol]
   Genes: EPP18387.1

12. sucrose transport via PEP:Pyr PTS (rxn05655_c0)
   Sucrose [extracellular space] + Phosphoenolpyruvate [cytosol] <-> 6-Phosphosucrose [cytosol] + Pyruvate [cytosol]
   Genes: EPP18387.1

13. Galactitol transport via PEP:Pyr PTS (rxn05567_c0)
   Dulcose [extracellular space] + Phosphoenolpyruvate [cytosol] <-> Galactitol 1-phosphate [cytosol] + Pyruvate [cytosol]
   Genes: EPP18387.1

14. N-Acetyl-D-glucosamine transport via PEP:Pyr PTS (rxn05485_c0)
   N-Acetyl-D-glucosamine [extracellular space] + Phosphoenolpyruvate [cytosol] <-> Pyruvate [cytosol] + N-Acetyl-D-glucosamine 6-phosphate [cytosol]
   Genes: EPP18387.1

15. arbutin transport via PEP:Pyr PTS (rxn05501_c0)
   Ursin [extracellular space] + Phosphoenolpyruvate [cytosol] <-> Arbutin-6P [cytosol] + Pyruvate [cytosol]
   Genes: EPP18387.1

16. D-sorbitol transport via PEP:Pyr PTS (periplasm) (rxn09242_c0)
   Sorbitol [extracellular space] + Phosphoenolpyruvate [cytosol] <-> Sorbitol 6-phosphate [cytosol] + Pyruvate [cytosol]
   Genes: EPP18387.1

17. D-mannose transport via PEP:Pyr PTS (rxn05610_c0)
   D-Mannose [extracellular space] + Phosphoenolpyruvate [cytosol] <-> Pyruvate [cytosol] + D-mannose-6-phosphate [cytosol]
   Genes: EPP18387.1

18. D-glucose transport via PEP:Pyr PTS (rxn05226_c0)
   D-Glucose [extracellular space] + Phosphoenolpyruvate [cytosol] <-> D-glucose-6-phosphate [cytosol] + Pyruvate [cytosol]
   Genes: EPP18061.1 or EPP18387.1 or EPP18386.1

19. trehalose transport via PEP:Pyr PTS (rxn02005_c0)
   TRHL [extracellular space] + Phosphoenolpyruvate [cytosol] <-> Trehalose 6-phosphate [cytosol] + Pyruvate [cytosol]
   Genes: EPP18387.1

20. N-acetylmuramate transport via PEP:Pyr PTS (periplasm) (rxn08048_c0)
   N-Acetylmuramate [extracellular space] + Phosphoenolpyruvate [cytosol] <-> Pyruvate [cytosol] + MurNAc 6-phosphate [cytosol]
   Genes: EPP14566.1 or EPP14566.1

21. Na+/Proline-L symporter (rxn05221_c0)
   L-Proline [extracellular space] + Na+ [extracellular space] <-> L-Proline [cytosol] + Na+ [cytosol]
   Genes: EPP16747.1 or EPP16746.1

22. Cadmium-translocating P-type ATPase (rxn05516_c0), EC 3.6.3.3, 3.6.3.46, 3.A.3.-.-
   Cd2+ [cytosol] + H2O [cytosol] + ATP [cytosol] -> Cd2+ [extracellular space] + ADP [cytosol] + Phosphate [cytosol] + H+ [cytosol]
   Genes: EPP18399.1 or EPP18456.1 or EPP14320.1

23. Cob(1)alamin transport via ABC system (periplasm) (rxn08192_c0), EC 3.6.3.33
   Cbl [extracellular space] + H2O [cytosol] + ATP [cytosol] -> Cbl [cytosol] + ADP [cytosol] + Phosphate [cytosol] + H+ [cytosol]
   Genes: EPP18812.1 or EPP18811.1

24. Na+/glutamate symport (rxn05298_c0)
   L-Glutamate [extracellular space] + Na+ [extracellular space] <-> L-Glutamate [cytosol] + Na+ [cytosol]
   Genes: EPP18221.1 or EPP18704.1 or EPP14192.1 or EPP14205.1 or EPP16720.1

25. GLUt2 (rxn05297_c0)
   L-Glutamate [extracellular space] + H+ [extracellular space] <-> L-Glutamate [cytosol] + H+ [cytosol]
   Genes: EPP18221.1 or EPP14192.1 or EPP14205.1 or EPP18704.1

26. nonpolar-amino-acid-transporting ATPase (rxn05161_c0), EC 3.6.3.22
   L-Leucine [extracellular space] + H2O [cytosol] + ATP [cytosol] -> L-Leucine [cytosol] + ADP [cytosol] + Phosphate [cytosol] + H+ [cytosol]
   Genes: EPP14929.1 or EPP15750.1 or EPP15746.1 or EPP15747.1 or EPP15749.1 or EPP15748.1

27. chromate transport out via proton antiport (rxn05526_c0), EC 2.A.51.-.-
   chromate [cytosol] + H+ [extracellular space] <-> chromate [extracellular space] + H+ [cytosol]
   Genes: EPP14952.1 or EPP14953.1

28. transport of (r)-3-hydroxybutanoate [extraorganism-cytosol](passive) (rxn12405_c0)
   (R)-3-Hydroxybutanoate [extracellular space] <-> (R)-3-Hydroxybutanoate [cytosol]
   Genes: EPP18868.1

29. D-gluconate transport via proton symport, reversible (rxn05571_c0)
   GLCN [extracellular space] + H+ [extracellular space] <-> GLCN [cytosol] + H+ [cytosol]
   Genes: EPP16382.1

30. Ammonia transport via diffusion (rxn05466_c0)
   NH3 [extracellular space] <-> NH3 [cytosol]
   Genes: EPP16366.1 or EPP19003.1

31. potassium irreversible transport via proton symporter (rxn05595_c0), EC 2.A.37.-.-
   K+ [extracellular space] + H+ [extracellular space] <-> K+ [cytosol] + H+ [cytosol]
   Genes: EPP18829.1 or EPP18828.1 or EPP18830.1

32. phosphate-transporting ATPase (rxn05145_c0), EC 3.6.3.27, 3.A.1.7.-, 7.3.2.1
   Phosphate [extracellular space] + H2O [cytosol] + ATP [cytosol] -> ADP [cytosol] + 2 Phosphate [cytosol] + H+ [cytosol]
   Genes: EPP14433.1 or EPP14432.1 or EPP14431.1

33. nonpolar-amino-acid-transporting ATPase (rxn05219_c0), EC 3.6.3.22
   L-Methionine [extracellular space] + H2O [cytosol] + ATP [cytosol] -> ADP [cytosol] + Phosphate [cytosol] + L-Methionine [cytosol] + H+ [cytosol]
   Genes: ((EPP14548.1 or EPP16379.1) and (EPP16132.1 or EPP16135.1 or EPP16133.1 or EPP14547.1 or EPP14555.1)) or EPP16378.1 or EPP14549.1

34. zinc transport via ABC system (rxn05150_c0), EC 3.A.1.15.-, 7.2.2.s
   Zn2+ [extracellular space] + H2O [cytosol] + ATP [cytosol] -> Zn2+ [cytosol] + ADP [cytosol] + Phosphate [cytosol] + H+ [cytosol]
   Genes: EPP14545.1 or EPP14543.1 or EPP14544.1

35. 2-dehydro-3-deoxy-D-gluconate transport via proton symport, reversible (rxn05681_c0)
   2-keto-3-deoxygluconate [extracellular space] + H+ [extracellular space] <-> H+ [cytosol] + 2-keto-3-deoxygluconate [cytosol]
   Genes: EPP14416.1

36. D-serine transport via proton symport (rxn05649_c0), EC 2.A.3.1.-
   D-Serine [extracellular space] + H+ [extracellular space] <-> D-Serine [cytosol] + H+ [cytosol]
   Genes: EPP18783.1

37. spermidine transport via ABC system (rxn05175_c0), EC 3.6.3.31
   Spermidine [extracellular space] + H2O [cytosol] + ATP [cytosol] -> Spermidine [cytosol] + ADP [cytosol] + Phosphate [cytosol] + H+ [cytosol]
   Genes: EPP14576.1 or EPP14574.1 or EPP14577.1 or EPP14575.1

38. SERt2 (rxn05307_c0), EC 2.A.42.-.-
   L-Serine [extracellular space] + H+ [extracellular space] <-> L-Serine [cytosol] + H+ [cytosol]
   Genes: EPP18783.1

39. D-methionine transport via ABC system (rxn05183_c0), EC 7.4.2.j
   D-Methionine [extracellular space] + H2O [cytosol] + ATP [cytosol] -> D-Methionine [cytosol] + ADP [cytosol] + Phosphate [cytosol] + H+ [cytosol]
   Genes: (EPP14548.1 or EPP16379.1) and (EPP16132.1 or EPP16135.1 or EPP16133.1 or EPP14547.1 or EPP14555.1)

40. Aspartate-H+ symport (rxn05217_c0)
   L-Aspartate [extracellular space] + H+ [extracellular space] <-> L-Aspartate [cytosol] + H+ [cytosol]
   Genes: EPP18221.1 or EPP14192.1 or EPP14205.1 or EPP18704.1

41. formate dehydrogenase (quinone-8: 2 protons) (rxn10114_c0), EC 1.2.2.1
   Formate [cytosol] + 3 H+ [cytosol] + Ubiquinone-8 [cytosol] -> CO2 [cytosol] + 2 H+ [extracellular space] + Ubiquinol-8 [cytosol]
   Genes: EPP15814.1 or EPP15815.1

42. Gly-Cys ABC transporters (rxn12848_c0), EC 3.A.1.5.-
   Gly-Cys [extracellular space] + H2O [cytosol] + ATP [cytosol] -> ADP [cytosol] + Phosphate [cytosol] + H+ [cytosol] + Gly-Cys [cytosol]
   Genes: EPP18007.1 or EPP18008.1

43. putrescine transport via ABC system (rxn05163_c0), EC 3.6.3.31
   H2O [cytosol] + ATP [cytosol] + Putrescine [extracellular space] -> ADP [cytosol] + Phosphate [cytosol] + H+ [cytosol] + Putrescine [cytosol]
   Genes: EPP14576.1 or EPP14574.1 or EPP14577.1 or EPP14575.1

44. D-alanine transport via proton symport (rxn05494_c0), EC 2.A.3.1.-
   D-Alanine [extracellular space] + H+ [extracellular space] <-> H+ [cytosol] + D-Alanine [cytosol]
   Genes: EPP18783.1 or EPP18783.1

45. L-lysine transport in via proton symport (periplasm) (rxn08854_c0)
   L-Lysine [extracellular space] + H+ [extracellular space] <-> L-Lysine [cytosol] + H+ [cytosol]
   Genes: EPP14331.1

46. Inorganic phosphate transporter (rxn05312_c0), EC 2.A.20.-.-
   Phosphate [cytosol] + H+ [cytosol] -> Phosphate [extracellular space] + H+ [extracellular space]
   Genes: EPP14641.1 or EPP18474.1

47. L-tryptophan transport in via proton symport (rxn05663_c0), EC 2.A.3.1.-
   L-Tryptophan [extracellular space] + H+ [extracellular space] <-> L-Tryptophan [cytosol] + H+ [cytosol]
   Genes: EPP18426.1

48. sulfate-transporting ATPase (rxn05153_c0), EC 3.6.3.25
   Sulfate [extracellular space] + H2O [cytosol] + ATP [cytosol] -> ADP [cytosol] + Phosphate [cytosol] + Sulfate [cytosol] + H+ [cytosol]
   Genes: EPP16646.1 and EPP16647.1 and EPP16648.1 and EPP16645.1

49. Proton sodium antiport (rxn05209_c0)
   H+ [cytosol] + Na+ [extracellular space] <-> H+ [extracellular space] + Na+ [cytosol]
   Genes: EPP18636.1

50. cobalt (Co+2) transport via diffusion (extracellular to periplasm) (rxn08241_c0)
   Co2+ [cytosol] <-> Co2+ [extracellular space]
   Genes: EPP18098.1

51. L-methionine S-oxide transport via ABC system (rxn05613_c0)
   L-Methionine S-oxide [extracellular space] + H2O [cytosol] + ATP [cytosol] -> L-Methionine S-oxide [cytosol] + ADP [cytosol] + Phosphate [cytosol] + H+ [cytosol]
   Genes: (EPP14548.1 or EPP16379.1) and (EPP16132.1 or EPP16135.1 or EPP16133.1 or EPP14547.1 or EPP14555.1)

52. Mercury (Hg+2) ABC transporter (periplasm) (rxn08715_c0)
   Hg2+ [cytosol] + H2O [cytosol] + ATP [cytosol] -> Hg2+ [extracellular space] + ADP [cytosol] + Phosphate [cytosol] + H+ [cytosol]
   Genes: EPP18399.1 or EPP18456.1 or EPP14320.1

53. thiosulfate transport via ABC system (rxn05176_c0), EC 3.6.3.25, 7.3.2.d
   H2S2O3 [extracellular space] + H2O [cytosol] + ATP [cytosol] -> ADP [cytosol] + Phosphate [cytosol] + H+ [cytosol] + H2S2O3 [cytosol]
   Genes: EPP16648.1 or EPP16645.1

54. TYRt6 (rxn05301_c0), EC 2.A.3.1.-
   L-Tyrosine [extracellular space] + H+ [extracellular space] <-> H+ [cytosol] + L-Tyrosine [cytosol]
   Genes: EPP18426.1

55. nonpolar-amino-acid-transporting ATPase (rxn05179_c0), EC 3.6.3.22
   L-Isoleucine [extracellular space] + H2O [cytosol] + ATP [cytosol] -> ADP [cytosol] + Phosphate [cytosol] + H+ [cytosol] + L-Isoleucine [cytosol]
   Genes: EPP15750.1 or EPP15746.1 or EPP15747.1 or EPP14929.1 or EPP15749.1 or EPP15748.1

56. Biotin ABC transporter (rxn05223_c0)
   BIOT [extracellular space] + H2O [cytosol] + ATP [cytosol] -> ADP [cytosol] + Phosphate [cytosol] + H+ [cytosol] + BIOT [cytosol]
   Genes: EPP14647.1 or EPP14390.1

57. Vitamin ABC transport (rxn05187_c0)
   Vitamin B12 [extracellular space] + H2O [cytosol] + ATP [cytosol] -> Vitamin B12 [cytosol] + ADP [cytosol] + Phosphate [cytosol] + H+ [cytosol]
   Genes: EPP18812.1 or EPP18811.1

58. choline transport via proton symport (periplasm) (rxn08213_c0)
   Choline [extracellular space] + H+ [extracellular space] <-> Choline [cytosol] + H+ [cytosol]
   Genes: EPP18588.1

59. Uracil permease (rxn05197_c0), EC 2.A.40.-.-
   Uracil [extracellular space] + H+ [extracellular space] <-> H+ [cytosol] + Uracil [cytosol]
   Genes: EPP18735.1 or EPP18735.1

60. ATP phosphohydrolase (polar-amino-acid-importing) (rxn05155_c0), EC 3.6.3.21, 7.4.2.1
   L-Glutamine [extracellular space] + H2O [cytosol] + ATP [cytosol] -> ADP [cytosol] + Phosphate [cytosol] + L-Glutamine [cytosol] + H+ [cytosol]
   Genes: EPP18567.1 or EPP18766.1 or EPP18768.1 or EPP18388.1

61. nonpolar-amino-acid-transporting ATPase (rxn05168_c0), EC 3.6.3.22
   L-Valine [extracellular space] + H2O [cytosol] + ATP [cytosol] -> ADP [cytosol] + Phosphate [cytosol] + H+ [cytosol] + L-Valine [cytosol]
   Genes: EPP15750.1 or EPP15746.1 or EPP15747.1 or EPP14929.1 or EPP15749.1 or EPP15748.1

62. Potassium uptake (rxn05206_c0), EC 1.A.1.-.-
   K+ [extracellular space] <-> K+ [cytosol]
   Genes: EPP14530.1

63. PHEt6 (rxn05306_c0), EC 2.A.3.1.-
   L-Phenylalanine [extracellular space] + H+ [extracellular space] <-> L-Phenylalanine [cytosol] + H+ [cytosol]
   Genes: EPP18426.1

64. Adenosylcobalamin transport via ABC system (periplasm) (rxn08070_c0), EC 3.6.3.33
   Calomide [extracellular space] + H2O [cytosol] + ATP [cytosol] -> ADP [cytosol] + Phosphate [cytosol] + H+ [cytosol] + Calomide [cytosol]
   Genes: EPP18812.1 or EPP18811.1

65. Chloride/proton antiport (rxn08233_c0)
   2 Cl- [extracellular space] + H+ [cytosol] <-> 2 Cl- [cytosol] + H+ [extracellular space]
   Genes: EPP19008.1

66. TRANS-RXN-213.ce (rxn27362_c0)
   Oxalate [extracellular space] + Formate [cytosol] <-> Formate [extracellular space] + Oxalate [cytosol]
   Genes: EPP18382.1

67. H2Ot5 (rxn05319_c0)
   H2O [cytosol] -> H2O [extracellular space]

68. ATP phosphohydrolase (ferric-ion-transporting) (rxn05195_c0), EC 3.6.3.30, 7.2.2.e
   fe3 [extracellular space] + H2O [cytosol] + ATP [cytosol] -> fe3 [cytosol] + ADP [cytosol] + Phosphate [cytosol] + H+ [cytosol]

69. O2 transport via diffusion (rxn05468_c0)
   O2 [extracellular space] <-> O2 [cytosol]

70. CO2 transporter via diffusion (rxn05467_c0)
   CO2 [extracellular space] <-> CO2 [cytosol]

71. AMP transport in/out via proton symport (rxn05497_c0)
   AMP [extracellular space] + H+ [extracellular space] -> AMP [cytosol] + H+ [cytosol]

72. calcium transport in/out via proton antiporter (rxn05514_c0), EC 2.A.19.-.-
   Ca2+ [extracellular space] + H+ [cytosol] -> Ca2+ [cytosol] + H+ [extracellular space]

73. Transport of 7,8-diaminononanoate, extracellular (rxn09689_c0)
   H+ [cytosol] + 7-8-Diaminononanoate [cytosol] -> H+ [extracellular space] + 7-8-Diaminononanoate [extracellular space]

74. S-adenosylmethionine permease SAM3 (rxn09696_c0)
   S-Adenosyl-L-methionine [extracellular space] + H+ [extracellular space] -> S-Adenosyl-L-methionine [cytosol] + H+ [cytosol]

75. Transport of deoxyadenosine, extracellular (rxn05317_c0)
   H+ [extracellular space] + Deoxyadenosine [extracellular space] -> H+ [cytosol] + Deoxyadenosine [cytosol]

76. Dephospho-CoA transporter (rxn13781_c0)
   2 H+ [extracellular space] + Dephospho-CoA [extracellular space] -> 2 H+ [cytosol] + Dephospho-CoA [cytosol]

77. riboflavin transport in via proton symport (rxn05645_c0)
   H+ [extracellular space] + Riboflavin [extracellular space] -> H+ [cytosol] + Riboflavin [cytosol]

78. Heme transport via ABC system (rxn05148_c0)
   H2O [cytosol] + ATP [cytosol] + Heme [extracellular space] -> ADP [cytosol] + Phosphate [cytosol] + Heme [cytosol] + H+ [cytosol]

79. Thiamine transporter (rxn09657_c0)
   H+ [extracellular space] + Thiamin [extracellular space] -> Thiamin [cytosol] + H+ [cytosol]

80. NADP transporter (rxn13360_c0)
   NADP [extracellular space] -> NADP [cytosol]

81. manganese transport in via proton symport (rxn05618_c0), EC 2.A.55.-.-
   Mn2+ [extracellular space] + H+ [extracellular space] -> Mn2+ [cytosol] + H+ [cytosol]

82. Transport of 8-amino-7-oxononanoate, extracellular (rxn09701_c0)
   H+ [extracellular space] + 8-Amino-7-oxononanoate [extracellular space] -> H+ [cytosol] + 8-Amino-7-oxononanoate [cytosol]

83. folate transport via proton simport (rxn05255_c0)
   H+ [extracellular space] + Folate [extracellular space] -> H+ [cytosol] + Folate [cytosol]

84. oligopeptide-transporting ATPase (rxn05543_c0), EC 3.6.3.23, 3.A.1.5.-
   H2O [cytosol] + ATP [cytosol] + Ala-His [extracellular space] -> ADP [cytosol] + Phosphate [cytosol] + H+ [cytosol] + Ala-His [cytosol]

85. 1,2 diacylglycerol transport via flipping (periplasm to cytoplasm, n-C18:0) (rxn07917_c0)
   1,2-Diacyl-sn-glycerol dioctadecanoyl [extracellular space] -> 1,2-Diacyl-sn-glycerol dioctadecanoyl [cytosol]

86. 2-Aminoethylphosphonate transport via ABC system (rxn30453_c0)
   H2O [cytosol] + ATP [cytosol] + Ciliatine [extracellular space] -> Ciliatine [cytosol] + ADP [cytosol] + Phosphate [cytosol] + H+ [cytosol]

87. TRANS-RXNBWI-115525 (rxn29260_c0)
   H+ [cytosol] + fe3 [extracellular space] -> H+ [extracellular space] + fe3 [cytosol]

88. Transport of Fe2+ (rxn08473_c0)
   H+ [extracellular space] + Fe2+ [extracellular space] -> H+ [cytosol] + Fe2+ [cytosol]

89. Copper transport via ABC system (rxn10481_c0)
   Cu2+ [extracellular space] + H2O [cytosol] + ATP [cytosol] -> Cu2+ [cytosol] + ADP [cytosol] + Phosphate [cytosol] + H+ [cytosol]
   Genes: EPP18399.1 or EPP18456.1 or EPP14320.1

90. Copper-transporting ATPase (rxn05528_c0), EC 3.6.3.-, 3.6.3.4, 3.A.3.-.-
   H2O [cytosol] + ATP [cytosol] + Cu2+ [cytosol] -> ADP [cytosol] + Phosphate [cytosol] + Cu2+ [extracellular space] + H+ [cytosol]
   Genes: EPP18399.1 or EPP18456.1 or EPP14320.1

91. magnesium transport in/out via permease (no H+) (rxn05616_c0), EC 1.A.35.-.-
   Mg [cytosol] <-> Mg [extracellular space]
   Genes: EPP18098.1

92. Mg2+-importing ATPase (rxn08924_c0), EC 3.6.3.2, 7.2.2.m
   H2O [cytosol] + ATP [cytosol] + Mg [extracellular space] -> ADP [cytosol] + Phosphate [cytosol] + H+ [cytosol] + Mg [cytosol]

93. magnesium (Mg+2) transport in/out via proton antiport (periplasm) (rxn08921_c0)
   2 H+ [cytosol] + Mg [extracellular space] -> 2 H+ [extracellular space] + Mg [cytosol]

94. cytochrome-aa oxidase (2 protons translocated) (rxn14424_c0)
   cytochrome-aa-red [cytosol] + 0.5 O2 [cytosol] + 4 H+ [cytosol] -> cytochrome-aa-ox [cytosol] + H2O [cytosol] + 2 H+ [extracellular space]

95. cytochrome-aa reductase (menaquinol: 2 protons) (rxn14423_c0)
   Menaquinol 8 [cytosol] + cytochrome-aa-ox [cytosol] -> 2 H+ [extracellular space] + Menaquinone 8 [cytosol] + cytochrome-aa-red [cytosol]